B_producta (DriesClose/Validation-PaRMMoSaHN): L-lysine fermentation to acetate and butanoate
Organism: an organism or community that the file does not name
5 reactions and 4 genes.

reaction | equation | compartment | EC | gene rule | PMID
acetyl-CoA:phosphate acetyltransferase | Phosphate + Acetyl-CoA <=> CoA + Acetylphosphate | cytosol | 2.3.1.8 | OCPOBL_18935 | -
ATP:acetate phosphotransferase | ATP + Acetate <=> ADP + Acetylphosphate | cytosol | 2.7.2.1 | OCPOBL_05090 | -
Acetyl-CoA:acetyl-CoA C-acetyltransferase | 2 Acetyl-CoA <=> CoA + Acetoacetyl-CoA | cytosol | 2.3.1.16, 2.3.1.9 | OCPOBL_18985 | -
Butyryl-CoA dehydrogenase (Etf complex) | 2 NADH + Crotonyl-CoA + 2 Oxidizedferredoxin => 2 NAD + Butyryl-CoA + 2 Reducedferredoxin | cytosol | 1.3.1.109 | OCPOBL_18970 | -
butanoyl-CoA:acetyl-CoA C-butanoyltransferase | Acetyl-CoA + Butyryl-CoA <=> CoA + 3-Oxohexanoyl-CoA | cytosol | 2.3.1.9, 2.3.1.16 | OCPOBL_18985 | -

Genes: OCPOBL_18935, OCPOBL_18985, OCPOBL_05090, OCPOBL_18970